One subsystem of 2775506928_genes (wtscott31/megasphaera-mjr8396c-gem), a genome-scale metabolic model of an organism or community that the file does not name: 3 reactions and 2 genes.

1. D-arabinose-5-phosphate aldose-ketose-isomerase, EC 5.3.1.13
   D-Arabinose5-phosphate ⇌ D-Ribulose5-phosphate  (cytosol)
   Genes: 2776381775

2. phosphoenolpyruvate:D-arabinose-5-phosphate C-(1-carboxyvinyl)transferase (phosphate-hydrolysing, 2-carboxy-2-oxoethyl-forming), EC 2.5.1.55
   H2O + Phosphoenolpyruvate + D-Arabinose5-phosphate → Phosphate + 3-Deoxy-D-manno-octulosonate8-phosphate  (cytosol)
   Genes: 2776381776

3. 3-Deoxy-D-manno-octulosonate-8-phosphate 8-phosphohydrolase, EC 3.1.3.45
   H2O + 3-Deoxy-D-manno-octulosonate8-phosphate → Phosphate + KDO  (cytosol)

Subsystem: CMP-8-amino-3,8-dideoxy-D-manno-octulosonate biosynthesis